One subsystem of Phyllobacterium_sp_MAG_01_testmultiplegenomes (TheMEMOLab/SalmonMicrobialGenomeAtlas_SMGA), a genome-scale metabolic model of an organism or community that the file does not name: 5 reactions and 4 genes.
The model file names no subsystems; reactions are grouped by the subsystem or pathway that their identifiers have in BiGG, VMH, KEGG or MetaCyc, so a group may be only a fragment of its pathway.

1. 1D myo Inositol 1 phosphate phosphohydrolase, EC 3.1.3.25
   H2O + 1D-myo-Inositol 1-phosphate → Phosphate + Myo-Inositol  (cytosol)
   Genes: Phyllobacterium_sp._MAG_01__testmultiplegenomes.RAST.CDS.4049

2. 1D myo Inositol 4 phosphate phosphohydrolase, EC 3.1.3.25
   H2O + 1D-myo-Inositol 4-phosphate → Phosphate + Myo-Inositol  (cytosol)
   Genes: Phyllobacterium_sp._MAG_01__testmultiplegenomes.RAST.CDS.4049

3. 2 4 63 5 Pentahydroxycyclohexanone hydro lyase, EC 4.2.1.44
   2-Inosose → H2O + D-2,3-Diketo 4-deoxy-epi-inositol  (cytosol)
   Genes: Phyllobacterium_sp._MAG_01__testmultiplegenomes.RAST.CDS.3780

4. 5 Deoxy glucuranate isomerase, EC 5.3.1.-
   5dgclur ⇌ 2-Deoxy-5-keto-D-gluconic acid  (cytosol)
   Genes: Phyllobacterium_sp._MAG_01__testmultiplegenomes.RAST.CDS.3778

5. ATP 5 dehydro 2 deoxy D gluconate 6 phosphotransferase, EC 2.7.1.92
   ATP + 2-Deoxy-5-keto-D-gluconic acid → ADP + H+ + 2-Deoxy-5-keto-D-gluconic acid 6-phosphate  (cytosol)
   Genes: Phyllobacterium_sp._MAG_01__testmultiplegenomes.RAST.CDS.3782

Genes: Phyllobacterium_sp._MAG_01__testmultiplegenomes.RAST.CDS.4049, Phyllobacterium_sp._MAG_01__testmultiplegenomes.RAST.CDS.3780, Phyllobacterium_sp._MAG_01__testmultiplegenomes.RAST.CDS.3782, Phyllobacterium_sp._MAG_01__testmultiplegenomes.RAST.CDS.3778

Subsystem: Inositol phosphate metabolism